A KEGG organism pathway
Organism: Quercus lobata (valley oak) (Eukaryotes > Plants > Eudicots > Beech family)
The steps and any description are KEGG's general ones. This genome's genes are matched to them by orthology.
Only part of this genome's gene assignments is listed here.

## Reactions
- trans-Cinnamate => 4-Coumarate. trans-Cinnamate + [Reduced NADPH---hemoprotein reductase] + Oxygen <=> 4-Coumarate + [Oxidized NADPH---hemoprotein reductase] + H2O (R02253, EC 1.14.14.91). Catalysed by trans-cinnamate 4-monooxygenase: 115957238, 115967336, C4H (115984444).
- 6-Hydroxyhexanoic acid => Adipate semialdehyde. 6-Hydroxyhexanoic acid + NADP+ <=> Adipate semialdehyde + NADPH + H+ (R05231, EC 1.1.1.2). Catalysed by alcohol dehydrogenase (NADP+): 115952185, 115953399, 115953665, 115954315, 115981780.
- 1-Hydroxymethylnaphthalene => 1-Naphthaldehyde. 1-Hydroxymethylnaphthalene + NAD+ <=> 1-Naphthaldehyde + NADH + H+ (R06917, EC 1.1.1.1). Catalysed by S-(hydroxymethyl)glutathione dehydrogenase / alcohol dehydrogenase: 115959400, HOT5 (115960484), 115960598, 115960599, 115960603, 115971946, 115971947, 115974594, 115974596, 115974597.
- (2-Naphthyl)methanol => 2-Naphthaldehyde. (2-Naphthyl)methanol + NAD+ <=> 2-Naphthaldehyde + NADH + H+ (R06927, EC 1.1.1.1). Catalysed by S-(hydroxymethyl)glutathione dehydrogenase / alcohol dehydrogenase: 115959400, HOT5, 115960598, 115960599, 115960603, 115971946, 115971947, 115974594, 115974596, 115974597.
- Cinnamoyl-CoA => p-Coumaroyl-CoA. Cinnamoyl-CoA + [Reduced NADPH---hemoprotein reductase] + Oxygen <=> p-Coumaroyl-CoA + [Oxidized NADPH---hemoprotein reductase] + H2O (R08815, EC 1.14.14.91). Catalysed by trans-cinnamate 4-monooxygenase: 115957238, 115967336, C4H.

Name of this pathway: Degradation of aromatic compounds - Quercus lobata (valley oak)
KEGG pathway qlo01220
Class: Pathway map

Microorganisms are known to be capable of degrading diverse chemical substances including man-made chemicals in the environment that are mostly aromatic compounds. This diagram illustrates combination patterns of reaction modules for biodegradation of aromatic compounds, consisting of three main types of ring dihydroxylation modules, followed by meta- or ortho-cleavage modules, together with an optional preprocessing module for converting methyl group to carboxyl group on the aromatic ring.
